Galactose metabolism - Brachyspira hyodysenteriae WA1
KEGG pathway bhy00052
Organism: Brachyspira hyodysenteriae WA1 (Prokaryotes > Bacteria > Spirochaetota > Brachyspira)
Derived from the reference map by orthology, which does not show that the pathway is active here.
Class: Metabolism > Carbohydrate metabolism

[Galactose degradation, Leloir pathway, galactose => alpha-D-glucose-1P (module M00632, complete in this genome)]
(1) D-Galactose <=> alpha-D-Galactose (R10619, EC 5.1.3.3). Catalysed by aldose 1-epimerase: galM (BHWA1_00264), galM (BHWA1_02253).
(2) alpha-D-Galactose => alpha-D-Galactose 1-phosphate. ATP + alpha-D-Galactose <=> ADP + alpha-D-Galactose 1-phosphate (R01092, EC 2.7.1.6). Catalysed by galactokinase: BHWA1_00416, galK (BHWA1_02655).
(3) alpha-D-Galactose 1-phosphate + UDP-glucose <=> UDP-alpha-D-galactose + D-Glucose 1-phosphate. UDP-glucose + alpha-D-Galactose 1-phosphate <=> D-Glucose 1-phosphate + UDP-alpha-D-galactose (R00955, EC 2.7.7.12). Catalysed by UDPglucose--hexose-1-phosphate uridylyltransferase: galT (BHWA1_00687), BHWA1_00821.
(4) UDP-alpha-D-galactose <=> UDP-glucose. UDP-glucose <=> UDP-alpha-D-galactose (R00291, EC 5.1.3.2). Catalysed by UDP-glucose 4-epimerase: galE (BHWA1_01537), BHWA1_01692.

[Further reactions]
* D-Tagatose 6-phosphate <=> D-Tagatose 1,6-bisphosphate. D-Tagatose 6-phosphate + ATP <=> D-Tagatose 1,6-bisphosphate + ADP (R03236, EC 2.7.1.11). Catalysed by 6-phosphofructokinase 1: pfkA (BHWA1_02459).
* D-Tagatose 6-phosphate <=> D-Tagatose 1,6-bisphosphate. CTP + D-Tagatose 6-phosphate <=> CDP + D-Tagatose 1,6-bisphosphate (R03237, EC 2.7.1.11). Catalysed by 6-phosphofructokinase 1: pfkA.
* D-Tagatose 6-phosphate <=> D-Tagatose 1,6-bisphosphate. UTP + D-Tagatose 6-phosphate <=> UDP + D-Tagatose 1,6-bisphosphate (R03238, EC 2.7.1.11). Catalysed by 6-phosphofructokinase 1: pfkA.
* D-Tagatose 6-phosphate <=> D-Tagatose 1,6-bisphosphate. ITP + D-Tagatose 6-phosphate <=> IDP + D-Tagatose 1,6-bisphosphate (R03239, EC 2.7.1.11). Catalysed by 6-phosphofructokinase 1: pfkA.
* Lactose => alpha-D-Glucose + D-Galactose. Lactose + H2O <=> alpha-D-Glucose + D-Galactose (R01678, EC 3.2.1.23). Catalysed by beta-galactosidase: lacZ (BHWA1_02412).
* alpha-D-Glucose <=> alpha-D-Glucose 6-phosphate. ATP + alpha-D-Glucose <=> ADP + alpha-D-Glucose 6-phosphate (R01786, EC 2.7.1.2). Catalysed by glucokinase: glcK (BHWA1_00514).
* Galactan => D-Galactose. Galactan + H2O <=> D-Galactose + Galactan (R01105, EC 3.2.1.23). Catalysed by beta-galactosidase: lacZ.
* Sucrose => D-Glucose + D-Fructose. Sucrose + H2O <=> D-Fructose + D-Glucose (R00801, EC 3.2.1.26). Catalysed by beta-fructofuranosidase: sacC (BHWA1_00077).
* Raffinose => Melibiose. Raffinose + H2O <=> Melibiose + D-Fructose (R02410, EC 3.2.1.26). Catalysed by beta-fructofuranosidase: sacC.
* Stachyose => D-Gal alpha 1->6D-Gal alpha 1->6D-Glucose. Stachyose + H2O <=> D-Gal alpha 1->6D-Gal alpha 1->6D-Glucose + D-Fructose (R03635, EC 3.2.1.26). Catalysed by beta-fructofuranosidase: sacC.
* D-Glucose 1-phosphate <=> alpha-D-Glucose 6-phosphate (R00959, EC 5.4.2.2). Catalysed by phosphoglucomutase: manB (BHWA1_02285).

[Compounds on the reference map, across all species]
UDP-glucose; D-Glucose; UDP-alpha-D-galactose; D-Fructose 6-phosphate; Sucrose; D-Fructose; D-Glucose 1-phosphate; Glycerone phosphate; Glycerol; D-Glyceraldehyde 3-phosphate; D-Galactose; myo-Inositol; D-Mannose; Lactose; alpha-D-Glucose; alpha-D-Galactose 1-phosphate; Raffinose; D-Glyceraldehyde; alpha-D-Glucose 6-phosphate; D-Sorbitol; D-Tagatose; D-Galactonate; alpha-D-Galactose; D-Tagatose 6-phosphate; D-Galactose 6-phosphate; N-Acetyl-D-galactosamine; 2-Dehydro-3-deoxy-D-galactonate; alpha-D-Galactosyl-(1->3)-1D-myo-inositol; 2-Dehydro-3-deoxy-6-phospho-D-galactonate; Stachyose; Galactitol; D-Galactosamine; D-Galactono-1,5-lactone; D-Galactono-1,4-lactone; UDP-alpha-D-galactofuranose; D-Tagatose 1,6-bisphosphate; Lactose 6'-phosphate; Melibiitol; Epimelibiose; 3-beta-D-Galactosyl-sn-glycerol; Melibiose; D-Gal alpha 1->6D-Gal alpha 1->6D-Glucose; Galactan; Galactitol 1-phosphate; N-Acetyl-D-galactosamine 6-phosphate; D-Galactosamine 6-phosphate

[Modules complete in this genome]
* Galactose degradation, Leloir pathway, galactose => alpha-D-glucose-1P (M00632)
* UDP-Gal biosynthesis, Gal => UDP-Gal (M00554)

[Related pathways]
* Glycolysis / Gluconeogenesis; Pentose phosphate pathway; Pentose and glucuronate interconversions; Fructose and mannose metabolism; Amino sugar and nucleotide sugar metabolism
